AGORA2 Helicobacter pylori ELS37: Inositol phosphate metabolism
Organism: Helicobacter pylori ELS37
3 reactions and 4 genes.
Reactions are grouped by the subsystem they have in other AGORA2 strains.

1. Inositol-1, 4, 5-Trisphosphate 3-Kinase (MI145PK)
   ATP + 1D-myo-inositol 1,4,5-trisphosphate(6-) => ADP + H+ + 1D-myo-inositol 1,3,4,5-tetrakisphosphate(8-)  (cytoplasm)
   Genes: HPELS_RS04945 or WP_000833903.1
   MetaNetX MNXR101564

2. myo-Inositol-hexakisphosphate 6-phosphohydrolase (MINOHPPH)
   H2O + myo-inositol hexakisphosphate(12-) <=> myo-inositol 1,3,4,5,6-pentakisphosphate(10-) + phosphate  (cytoplasm)
   Genes: HPELS_RS03205

3. ATP:1-phosphatidyl-1D-myo-inositol-4-phosphate 5-phosphotransferase (PMIPPT)
   ATP + 1-phosphatidyl-1D-myo-inositol 4-phosphate(3-) <=> ADP + H+ + phosphatidylinositol 4,5-bisphosphate  (cytoplasm)
   Genes: WP_001164277.1

Genes: HPELS_RS04945, WP_000833903.1, HPELS_RS03205, WP_001164277.1